One subsystem of Model Exported from COBRA Toolbox (emilpaulitz/PCM), a genome-scale metabolic model of an organism or community that the file does not name: 5926 reactions and 125 genes (part 91 of 223).

reaction | equation | compartment | EC | gene rule | PMID
photosystem II | 2 H2O, water [chloroplast] + 4 H+, proton [chloroplast] + 4 Photon [chloroplast] + 2 Plastoquinone-9 [chloroplast] + 0.00847227 prot_G00024 [chloroplast] + 0.00585607 prot_G00137 [chloroplast] + 0.00852701 prot_G00232 [chloroplast] + 0.0043989 prot_G00284 [chloroplast] + 0.00411388 prot_G00503 [chloroplast] + 0.00354605 prot_G00579 [chloroplast] + 0.00334461 prot_G00816 [chloroplast] + 0.00721216 prot_G01079 [chloroplast] + 0.0106338 prot_G01365 [chloroplast] + 0.0266649 prot_G01698 [chloroplast] + 0.0118793 prot_G01706 [chloroplast] + 0.0033811 prot_G01722 [chloroplast] + 0.0170967 prot_G01731 [chloroplast] + 0.0144323 prot_P56761 [chloroplast] + 0.00342562 prot_P56779 [chloroplast] + 0.00150243 prot_P56781 [chloroplast] + 0.0025454 prot_P56782 [chloroplast] + 0.00239724 prot_P56790 [chloroplast] + 0.00163125 prot_P60129 [chloroplast] + 0.00139477 prot_P61839 [chloroplast] + 0.00161446 prot_P62095 [chloroplast] + 0.00152104 prot_P62100 [chloroplast] + 0.00138054 prot_P62109 [chloroplast] + 0.00172321 prot_P62113 [chloroplast] => O2, oxygen [chloroplast] + 4 H+, proton [thylakoidLumen] + 2 Plastoquinol-9 [chloroplast] | several | 1.10.3.9 | ATTanz_1_CG10190 and ATTanz_1_CG10540 and ATTanz_1_CG11450 and ATTanz_1_CG11460 and ATTanz_1_1G15490 and ATTanz_1_1G42390 and ATTanz_1_1G59910 and ATTanz_1_1G70640 and ATTanz_1_2G14190 and ATTanz_1_2G29960 and ATTanz_1_3G30260 and ATTanz_1_4G28350 and ATTanz_1_5G66040 and AtCg00070 and AtCg00080 and AtCg00220 and AtCg00270 and AtCg00300 and AtCg00550 and AtCg00560 and AtCg00570 and AtCg00580 and AtCg00690 and AtCg00700 | -
photosystem II | 2 H2O, water [chloroplast] + 4 H+, proton [chloroplast] + 4 Photon [chloroplast] + 2 Plastoquinone-9 [chloroplast] + 0.00847227 prot_G00024 [chloroplast] + 0.00585607 prot_G00137 [chloroplast] + 0.00852701 prot_G00232 [chloroplast] + 0.0043989 prot_G00284 [chloroplast] + 0.00411388 prot_G00503 [chloroplast] + 0.00354605 prot_G00579 [chloroplast] + 0.0105973 prot_G00800 [chloroplast] + 0.00334461 prot_G00816 [chloroplast] + 0.00721216 prot_G01079 [chloroplast] + 0.0033811 prot_G01568 [chloroplast] + 0.0170967 prot_G01673 [chloroplast] + 0.0266649 prot_G01696 [chloroplast] + 0.0118793 prot_G01761 [chloroplast] + 0.0144323 prot_P56761 [chloroplast] + 0.00342562 prot_P56779 [chloroplast] + 0.00150243 prot_P56781 [chloroplast] + 0.0025454 prot_P56782 [chloroplast] + 0.00239724 prot_P56790 [chloroplast] + 0.00163125 prot_P60129 [chloroplast] + 0.00139477 prot_P61839 [chloroplast] + 0.00161446 prot_P62095 [chloroplast] + 0.00152104 prot_P62100 [chloroplast] + 0.00138054 prot_P62109 [chloroplast] + 0.00172321 prot_P62113 [chloroplast] => O2, oxygen [chloroplast] + 4 H+, proton [thylakoidLumen] + 2 Plastoquinol-9 [chloroplast] | several | 1.10.3.9 | ATTanz_1_CG10590 and ATTanz_1_CG10940 and ATTanz_1_CG11250 and ATTanz_1_CG12230 and ATTanz_1_1G15490 and ATTanz_1_1G42390 and ATTanz_1_1G59910 and ATTanz_1_1G70640 and ATTanz_1_2G14190 and ATTanz_1_2G29960 and ATTanz_1_3G30260 and ATTanz_1_3G46540 and ATTanz_1_4G28350 and AtCg00070 and AtCg00080 and AtCg00220 and AtCg00270 and AtCg00300 and AtCg00550 and AtCg00560 and AtCg00570 and AtCg00580 and AtCg00690 and AtCg00700 | -
photosystem II | 2 H2O, water [chloroplast] + 4 H+, proton [chloroplast] + 4 Photon [chloroplast] + 2 Plastoquinone-9 [chloroplast] + 0.00847227 prot_G00024 [chloroplast] + 0.00585607 prot_G00137 [chloroplast] + 0.00852701 prot_G00232 [chloroplast] + 0.0043989 prot_G00284 [chloroplast] + 0.00411388 prot_G00503 [chloroplast] + 0.00354605 prot_G00579 [chloroplast] + 0.0105973 prot_G00800 [chloroplast] + 0.00334461 prot_G00816 [chloroplast] + 0.00721216 prot_G01079 [chloroplast] + 0.0170967 prot_G01639 [chloroplast] + 0.0033811 prot_G01664 [chloroplast] + 0.0266649 prot_G01696 [chloroplast] + 0.0118793 prot_G01761 [chloroplast] + 0.0144323 prot_P56761 [chloroplast] + 0.00342562 prot_P56779 [chloroplast] + 0.00150243 prot_P56781 [chloroplast] + 0.0025454 prot_P56782 [chloroplast] + 0.00239724 prot_P56790 [chloroplast] + 0.00163125 prot_P60129 [chloroplast] + 0.00139477 prot_P61839 [chloroplast] + 0.00161446 prot_P62095 [chloroplast] + 0.00152104 prot_P62100 [chloroplast] + 0.00138054 prot_P62109 [chloroplast] + 0.00172321 prot_P62113 [chloroplast] => O2, oxygen [chloroplast] + 4 H+, proton [thylakoidLumen] + 2 Plastoquinol-9 [chloroplast] | several | 1.10.3.9 | ATTanz_1_CG10590 and ATTanz_1_CG10930 and ATTanz_1_CG11260 and ATTanz_1_CG12230 and ATTanz_1_1G15490 and ATTanz_1_1G42390 and ATTanz_1_1G59910 and ATTanz_1_1G70640 and ATTanz_1_2G14190 and ATTanz_1_2G29960 and ATTanz_1_3G30260 and ATTanz_1_3G46540 and ATTanz_1_4G28350 and AtCg00070 and AtCg00080 and AtCg00220 and AtCg00270 and AtCg00300 and AtCg00550 and AtCg00560 and AtCg00570 and AtCg00580 and AtCg00690 and AtCg00700 | -
photosystem II | 2 H2O, water [chloroplast] + 4 H+, proton [chloroplast] + 4 Photon [chloroplast] + 2 Plastoquinone-9 [chloroplast] + 0.00847227 prot_G00024 [chloroplast] + 0.00585607 prot_G00137 [chloroplast] + 0.00852701 prot_G00232 [chloroplast] + 0.0043989 prot_G00284 [chloroplast] + 0.00411388 prot_G00503 [chloroplast] + 0.00354605 prot_G00579 [chloroplast] + 0.0105973 prot_G00800 [chloroplast] + 0.00334461 prot_G00816 [chloroplast] + 0.00721216 prot_G01079 [chloroplast] + 0.0162694 prot_G01576 [chloroplast] + 0.0266649 prot_G01696 [chloroplast] + 0.0033811 prot_G01722 [chloroplast] + 0.0118793 prot_G01761 [chloroplast] + 0.0144323 prot_P56761 [chloroplast] + 0.00342562 prot_P56779 [chloroplast] + 0.00150243 prot_P56781 [chloroplast] + 0.0025454 prot_P56782 [chloroplast] + 0.00239724 prot_P56790 [chloroplast] + 0.00163125 prot_P60129 [chloroplast] + 0.00139477 prot_P61839 [chloroplast] + 0.00161446 prot_P62095 [chloroplast] + 0.00152104 prot_P62100 [chloroplast] + 0.00138054 prot_P62109 [chloroplast] + 0.00172321 prot_P62113 [chloroplast] => O2, oxygen [chloroplast] + 4 H+, proton [thylakoidLumen] + 2 Plastoquinol-9 [chloroplast] | several | 1.10.3.9 | ATTanz_1_CG10590 and ATTanz_1_CG10730 and ATTanz_1_CG11460 and ATTanz_1_CG12230 and ATTanz_1_1G15490 and ATTanz_1_1G42390 and ATTanz_1_1G59910 and ATTanz_1_1G70640 and ATTanz_1_2G14190 and ATTanz_1_2G29960 and ATTanz_1_3G30260 and ATTanz_1_3G46540 and ATTanz_1_4G28350 and AtCg00070 and AtCg00080 and AtCg00220 and AtCg00270 and AtCg00300 and AtCg00550 and AtCg00560 and AtCg00570 and AtCg00580 and AtCg00690 and AtCg00700 | -
photosystem II | 2 H2O, water [chloroplast] + 4 H+, proton [chloroplast] + 4 Photon [chloroplast] + 2 Plastoquinone-9 [chloroplast] + 0.00847227 prot_G00024 [chloroplast] + 0.00585607 prot_G00137 [chloroplast] + 0.00852701 prot_G00232 [chloroplast] + 0.0043989 prot_G00284 [chloroplast] + 0.00411388 prot_G00503 [chloroplast] + 0.00354605 prot_G00579 [chloroplast] + 0.0105973 prot_G00800 [chloroplast] + 0.00334461 prot_G00816 [chloroplast] + 0.00721216 prot_G01079 [chloroplast] + 0.0170967 prot_G01717 [chloroplast] + 0.0033811 prot_G01740 [chloroplast] + 0.0118793 prot_G01761 [chloroplast] + 0.014829 prot_G01779 [chloroplast] + 0.0144323 prot_P56761 [chloroplast] + 0.00342562 prot_P56779 [chloroplast] + 0.00150243 prot_P56781 [chloroplast] + 0.0025454 prot_P56782 [chloroplast] + 0.00239724 prot_P56790 [chloroplast] + 0.00163125 prot_P60129 [chloroplast] + 0.00139477 prot_P61839 [chloroplast] + 0.00161446 prot_P62095 [chloroplast] + 0.00152104 prot_P62100 [chloroplast] + 0.00138054 prot_P62109 [chloroplast] + 0.00172321 prot_P62113 [chloroplast] => O2, oxygen [chloroplast] + 4 H+, proton [thylakoidLumen] + 2 Plastoquinol-9 [chloroplast] | several | 1.10.3.9 | ATTanz_1_CG10430 and ATTanz_1_CG11150 and ATTanz_1_CG11160 and ATTanz_1_CG12230 and ATTanz_1_1G15490 and ATTanz_1_1G42390 and ATTanz_1_1G59910 and ATTanz_1_1G70640 and ATTanz_1_2G14190 and ATTanz_1_2G29960 and ATTanz_1_3G30260 and ATTanz_1_3G46540 and ATTanz_1_4G28350 and AtCg00070 and AtCg00080 and AtCg00220 and AtCg00270 and AtCg00300 and AtCg00550 and AtCg00560 and AtCg00570 and AtCg00580 and AtCg00690 and AtCg00700 | -
photosystem II | 2 H2O, water [chloroplast] + 4 H+, proton [chloroplast] + 4 Photon [chloroplast] + 2 Plastoquinone-9 [chloroplast] + 0.00847227 prot_G00024 [chloroplast] + 0.00585607 prot_G00137 [chloroplast] + 0.00852701 prot_G00232 [chloroplast] + 0.0043989 prot_G00284 [chloroplast] + 0.00411388 prot_G00503 [chloroplast] + 0.00354605 prot_G00579 [chloroplast] + 0.0105973 prot_G00800 [chloroplast] + 0.00334461 prot_G00816 [chloroplast] + 0.00721216 prot_G01079 [chloroplast] + 0.0033811 prot_G01636 [chloroplast] + 0.0266649 prot_G01698 [chloroplast] + 0.0170967 prot_G01717 [chloroplast] + 0.0118793 prot_G01761 [chloroplast] + 0.0144323 prot_P56761 [chloroplast] + 0.00342562 prot_P56779 [chloroplast] + 0.00150243 prot_P56781 [chloroplast] + 0.0025454 prot_P56782 [chloroplast] + 0.00239724 prot_P56790 [chloroplast] + 0.00163125 prot_P60129 [chloroplast] + 0.00139477 prot_P61839 [chloroplast] + 0.00161446 prot_P62095 [chloroplast] + 0.00152104 prot_P62100 [chloroplast] + 0.00138054 prot_P62109 [chloroplast] + 0.00172321 prot_P62113 [chloroplast] => O2, oxygen [chloroplast] + 4 H+, proton [thylakoidLumen] + 2 Plastoquinol-9 [chloroplast] | several | 1.10.3.9 | ATTanz_1_CG10540 and ATTanz_1_CG11040 and ATTanz_1_CG11150 and ATTanz_1_CG12230 and ATTanz_1_1G15490 and ATTanz_1_1G42390 and ATTanz_1_1G59910 and ATTanz_1_1G70640 and ATTanz_1_2G14190 and ATTanz_1_2G29960 and ATTanz_1_3G30260 and ATTanz_1_3G46540 and ATTanz_1_4G28350 and AtCg00070 and AtCg00080 and AtCg00220 and AtCg00270 and AtCg00300 and AtCg00550 and AtCg00560 and AtCg00570 and AtCg00580 and AtCg00690 and AtCg00700 | -
photosystem II | 2 H2O, water [chloroplast] + 4 H+, proton [chloroplast] + 4 Photon [chloroplast] + 2 Plastoquinone-9 [chloroplast] + 0.00847227 prot_G00024 [chloroplast] + 0.00585607 prot_G00137 [chloroplast] + 0.00852701 prot_G00232 [chloroplast] + 0.0043989 prot_G00284 [chloroplast] + 0.00411388 prot_G00503 [chloroplast] + 0.00354605 prot_G00579 [chloroplast] + 0.0105973 prot_G00800 [chloroplast] + 0.00334461 prot_G00816 [chloroplast] + 0.00721216 prot_G01079 [chloroplast] + 0.0170967 prot_G01601 [chloroplast] + 0.0266649 prot_G01698 [chloroplast] + 0.0033811 prot_G01740 [chloroplast] + 0.0118793 prot_G01761 [chloroplast] + 0.0144323 prot_P56761 [chloroplast] + 0.00342562 prot_P56779 [chloroplast] + 0.00150243 prot_P56781 [chloroplast] + 0.0025454 prot_P56782 [chloroplast] + 0.00239724 prot_P56790 [chloroplast] + 0.00163125 prot_P60129 [chloroplast] + 0.00139477 prot_P61839 [chloroplast] + 0.00161446 prot_P62095 [chloroplast] + 0.00152104 prot_P62100 [chloroplast] + 0.00138054 prot_P62109 [chloroplast] + 0.00172321 prot_P62113 [chloroplast] => O2, oxygen [chloroplast] + 4 H+, proton [thylakoidLumen] + 2 Plastoquinol-9 [chloroplast] | several | 1.10.3.9 | ATTanz_1_CG10540 and ATTanz_1_CG11030 and ATTanz_1_CG11160 and ATTanz_1_CG12230 and ATTanz_1_1G15490 and ATTanz_1_1G42390 and ATTanz_1_1G59910 and ATTanz_1_1G70640 and ATTanz_1_2G14190 and ATTanz_1_2G29960 and ATTanz_1_3G30260 and ATTanz_1_3G46540 and ATTanz_1_4G28350 and AtCg00070 and AtCg00080 and AtCg00220 and AtCg00270 and AtCg00300 and AtCg00550 and AtCg00560 and AtCg00570 and AtCg00580 and AtCg00690 and AtCg00700 | -
photosystem II | 2 H2O, water [chloroplast] + 4 H+, proton [chloroplast] + 4 Photon [chloroplast] + 2 Plastoquinone-9 [chloroplast] + 0.00847227 prot_G00024 [chloroplast] + 0.00585607 prot_G00137 [chloroplast] + 0.00852701 prot_G00232 [chloroplast] + 0.0043989 prot_G00284 [chloroplast] + 0.00411388 prot_G00503 [chloroplast] + 0.00354605 prot_G00579 [chloroplast] + 0.0105973 prot_G00800 [chloroplast] + 0.00334461 prot_G00816 [chloroplast] + 0.00721216 prot_G01079 [chloroplast] + 0.0033811 prot_G01568 [chloroplast] + 0.0170967 prot_G01673 [chloroplast] + 0.0266649 prot_G01698 [chloroplast] + 0.0118793 prot_G01761 [chloroplast] + 0.0144323 prot_P56761 [chloroplast] + 0.00342562 prot_P56779 [chloroplast] + 0.00150243 prot_P56781 [chloroplast] + 0.0025454 prot_P56782 [chloroplast] + 0.00239724 prot_P56790 [chloroplast] + 0.00163125 prot_P60129 [chloroplast] + 0.00139477 prot_P61839 [chloroplast] + 0.00161446 prot_P62095 [chloroplast] + 0.00152104 prot_P62100 [chloroplast] + 0.00138054 prot_P62109 [chloroplast] + 0.00172321 prot_P62113 [chloroplast] => O2, oxygen [chloroplast] + 4 H+, proton [thylakoidLumen] + 2 Plastoquinol-9 [chloroplast] | several | 1.10.3.9 | ATTanz_1_CG10540 and ATTanz_1_CG10940 and ATTanz_1_CG11250 and ATTanz_1_CG12230 and ATTanz_1_1G15490 and ATTanz_1_1G42390 and ATTanz_1_1G59910 and ATTanz_1_1G70640 and ATTanz_1_2G14190 and ATTanz_1_2G29960 and ATTanz_1_3G30260 and ATTanz_1_3G46540 and ATTanz_1_4G28350 and AtCg00070 and AtCg00080 and AtCg00220 and AtCg00270 and AtCg00300 and AtCg00550 and AtCg00560 and AtCg00570 and AtCg00580 and AtCg00690 and AtCg00700 | -
photosystem II | 2 H2O, water [chloroplast] + 4 H+, proton [chloroplast] + 4 Photon [chloroplast] + 2 Plastoquinone-9 [chloroplast] + 0.00847227 prot_G00024 [chloroplast] + 0.00585607 prot_G00137 [chloroplast] + 0.00852701 prot_G00232 [chloroplast] + 0.0043989 prot_G00284 [chloroplast] + 0.00411388 prot_G00503 [chloroplast] + 0.00354605 prot_G00579 [chloroplast] + 0.0105973 prot_G00800 [chloroplast] + 0.00334461 prot_G00816 [chloroplast] + 0.00721216 prot_G01079 [chloroplast] + 0.0170967 prot_G01639 [chloroplast] + 0.0033811 prot_G01664 [chloroplast] + 0.0266649 prot_G01698 [chloroplast] + 0.0118793 prot_G01761 [chloroplast] + 0.0144323 prot_P56761 [chloroplast] + 0.00342562 prot_P56779 [chloroplast] + 0.00150243 prot_P56781 [chloroplast] + 0.0025454 prot_P56782 [chloroplast] + 0.00239724 prot_P56790 [chloroplast] + 0.00163125 prot_P60129 [chloroplast] + 0.00139477 prot_P61839 [chloroplast] + 0.00161446 prot_P62095 [chloroplast] + 0.00152104 prot_P62100 [chloroplast] + 0.00138054 prot_P62109 [chloroplast] + 0.00172321 prot_P62113 [chloroplast] => O2, oxygen [chloroplast] + 4 H+, proton [thylakoidLumen] + 2 Plastoquinol-9 [chloroplast] | several | 1.10.3.9 | ATTanz_1_CG10540 and ATTanz_1_CG10930 and ATTanz_1_CG11260 and ATTanz_1_CG12230 and ATTanz_1_1G15490 and ATTanz_1_1G42390 and ATTanz_1_1G59910 and ATTanz_1_1G70640 and ATTanz_1_2G14190 and ATTanz_1_2G29960 and ATTanz_1_3G30260 and ATTanz_1_3G46540 and ATTanz_1_4G28350 and AtCg00070 and AtCg00080 and AtCg00220 and AtCg00270 and AtCg00300 and AtCg00550 and AtCg00560 and AtCg00570 and AtCg00580 and AtCg00690 and AtCg00700 | -
photosystem II | 2 H2O, water [chloroplast] + 4 H+, proton [chloroplast] + 4 Photon [chloroplast] + 2 Plastoquinone-9 [chloroplast] + 0.00847227 prot_G00024 [chloroplast] + 0.00585607 prot_G00137 [chloroplast] + 0.00852701 prot_G00232 [chloroplast] + 0.0043989 prot_G00284 [chloroplast] + 0.00411388 prot_G00503 [chloroplast] + 0.00354605 prot_G00579 [chloroplast] + 0.0105973 prot_G00800 [chloroplast] + 0.00334461 prot_G00816 [chloroplast] + 0.00721216 prot_G01079 [chloroplast] + 0.0162694 prot_G01576 [chloroplast] + 0.0266649 prot_G01698 [chloroplast] + 0.0033811 prot_G01722 [chloroplast] + 0.0118793 prot_G01761 [chloroplast] + 0.0144323 prot_P56761 [chloroplast] + 0.00342562 prot_P56779 [chloroplast] + 0.00150243 prot_P56781 [chloroplast] + 0.0025454 prot_P56782 [chloroplast] + 0.00239724 prot_P56790 [chloroplast] + 0.00163125 prot_P60129 [chloroplast] + 0.00139477 prot_P61839 [chloroplast] + 0.00161446 prot_P62095 [chloroplast] + 0.00152104 prot_P62100 [chloroplast] + 0.00138054 prot_P62109 [chloroplast] + 0.00172321 prot_P62113 [chloroplast] => O2, oxygen [chloroplast] + 4 H+, proton [thylakoidLumen] + 2 Plastoquinol-9 [chloroplast] | several | 1.10.3.9 | ATTanz_1_CG10540 and ATTanz_1_CG10730 and ATTanz_1_CG11460 and ATTanz_1_CG12230 and ATTanz_1_1G15490 and ATTanz_1_1G42390 and ATTanz_1_1G59910 and ATTanz_1_1G70640 and ATTanz_1_2G14190 and ATTanz_1_2G29960 and ATTanz_1_3G30260 and ATTanz_1_3G46540 and ATTanz_1_4G28350 and AtCg00070 and AtCg00080 and AtCg00220 and AtCg00270 and AtCg00300 and AtCg00550 and AtCg00560 and AtCg00570 and AtCg00580 and AtCg00690 and AtCg00700 | -
photosystem II | 2 H2O, water [chloroplast] + 4 H+, proton [chloroplast] + 4 Photon [chloroplast] + 2 Plastoquinone-9 [chloroplast] + 0.00847227 prot_G00024 [chloroplast] + 0.00585607 prot_G00137 [chloroplast] + 0.00852701 prot_G00232 [chloroplast] + 0.0043989 prot_G00284 [chloroplast] + 0.00411388 prot_G00503 [chloroplast] + 0.00354605 prot_G00579 [chloroplast] + 0.0105973 prot_G00800 [chloroplast] + 0.00334461 prot_G00816 [chloroplast] + 0.00721216 prot_G01079 [chloroplast] + 0.0162694 prot_G01576 [chloroplast] + 0.0033811 prot_G01684 [chloroplast] + 0.0118793 prot_G01761 [chloroplast] + 0.014829 prot_G01779 [chloroplast] + 0.0144323 prot_P56761 [chloroplast] + 0.00342562 prot_P56779 [chloroplast] + 0.00150243 prot_P56781 [chloroplast] + 0.0025454 prot_P56782 [chloroplast] + 0.00239724 prot_P56790 [chloroplast] + 0.00163125 prot_P60129 [chloroplast] + 0.00139477 prot_P61839 [chloroplast] + 0.00161446 prot_P62095 [chloroplast] + 0.00152104 prot_P62100 [chloroplast] + 0.00138054 prot_P62109 [chloroplast] + 0.00172321 prot_P62113 [chloroplast] => O2, oxygen [chloroplast] + 4 H+, proton [thylakoidLumen] + 2 Plastoquinol-9 [chloroplast] | several | 1.10.3.9 | ATTanz_1_CG10430 and ATTanz_1_CG10730 and ATTanz_1_CG11570 and ATTanz_1_CG12230 and ATTanz_1_1G15490 and ATTanz_1_1G42390 and ATTanz_1_1G59910 and ATTanz_1_1G70640 and ATTanz_1_2G14190 and ATTanz_1_2G29960 and ATTanz_1_3G30260 and ATTanz_1_3G46540 and ATTanz_1_4G28350 and AtCg00070 and AtCg00080 and AtCg00220 and AtCg00270 and AtCg00300 and AtCg00550 and AtCg00560 and AtCg00570 and AtCg00580 and AtCg00690 and AtCg00700 | -
photosystem II | 2 H2O, water [chloroplast] + 4 H+, proton [chloroplast] + 4 Photon [chloroplast] + 2 Plastoquinone-9 [chloroplast] + 0.00847227 prot_G00024 [chloroplast] + 0.00585607 prot_G00137 [chloroplast] + 0.00852701 prot_G00232 [chloroplast] + 0.0043989 prot_G00284 [chloroplast] + 0.00411388 prot_G00503 [chloroplast] + 0.00354605 prot_G00579 [chloroplast] + 0.00334461 prot_G00816 [chloroplast] + 0.00721216 prot_G01079 [chloroplast] + 0.0106338 prot_G01365 [chloroplast] + 0.0033811 prot_G01684 [chloroplast] + 0.0118793 prot_G01706 [chloroplast] + 0.0170967 prot_G01731 [chloroplast] + 0.014829 prot_G01779 [chloroplast] + 0.0144323 prot_P56761 [chloroplast] + 0.00342562 prot_P56779 [chloroplast] + 0.00150243 prot_P56781 [chloroplast] + 0.0025454 prot_P56782 [chloroplast] + 0.00239724 prot_P56790 [chloroplast] + 0.00163125 prot_P60129 [chloroplast] + 0.00139477 prot_P61839 [chloroplast] + 0.00161446 prot_P62095 [chloroplast] + 0.00152104 prot_P62100 [chloroplast] + 0.00138054 prot_P62109 [chloroplast] + 0.00172321 prot_P62113 [chloroplast] => O2, oxygen [chloroplast] + 4 H+, proton [thylakoidLumen] + 2 Plastoquinol-9 [chloroplast] | several | 1.10.3.9 | ATTanz_1_CG10190 and ATTanz_1_CG10430 and ATTanz_1_CG11450 and ATTanz_1_CG11570 and ATTanz_1_1G15490 and ATTanz_1_1G42390 and ATTanz_1_1G59910 and ATTanz_1_1G70640 and ATTanz_1_2G14190 and ATTanz_1_2G29960 and ATTanz_1_3G30260 and ATTanz_1_4G28350 and ATTanz_1_5G66040 and AtCg00070 and AtCg00080 and AtCg00220 and AtCg00270 and AtCg00300 and AtCg00550 and AtCg00560 and AtCg00570 and AtCg00580 and AtCg00690 and AtCg00700 | -
photosystem II | 2 H2O, water [chloroplast] + 4 H+, proton [chloroplast] + 4 Photon [chloroplast] + 2 Plastoquinone-9 [chloroplast] + 0.00847227 prot_G00024 [chloroplast] + 0.00585607 prot_G00137 [chloroplast] + 0.00852701 prot_G00232 [chloroplast] + 0.0043989 prot_G00284 [chloroplast] + 0.00411388 prot_G00503 [chloroplast] + 0.00354605 prot_G00579 [chloroplast] + 0.0105973 prot_G00800 [chloroplast] + 0.00334461 prot_G00816 [chloroplast] + 0.00721216 prot_G01079 [chloroplast] + 0.0033811 prot_G01636 [chloroplast] + 0.0170967 prot_G01673 [chloroplast] + 0.0118793 prot_G01761 [chloroplast] + 0.014829 prot_G01779 [chloroplast] + 0.0144323 prot_P56761 [chloroplast] + 0.00342562 prot_P56779 [chloroplast] + 0.00150243 prot_P56781 [chloroplast] + 0.0025454 prot_P56782 [chloroplast] + 0.00239724 prot_P56790 [chloroplast] + 0.00163125 prot_P60129 [chloroplast] + 0.00139477 prot_P61839 [chloroplast] + 0.00161446 prot_P62095 [chloroplast] + 0.00152104 prot_P62100 [chloroplast] + 0.00138054 prot_P62109 [chloroplast] + 0.00172321 prot_P62113 [chloroplast] => O2, oxygen [chloroplast] + 4 H+, proton [thylakoidLumen] + 2 Plastoquinol-9 [chloroplast] | several | 1.10.3.9 | ATTanz_1_CG10430 and ATTanz_1_CG11040 and ATTanz_1_CG11250 and ATTanz_1_CG12230 and ATTanz_1_1G15490 and ATTanz_1_1G42390 and ATTanz_1_1G59910 and ATTanz_1_1G70640 and ATTanz_1_2G14190 and ATTanz_1_2G29960 and ATTanz_1_3G30260 and ATTanz_1_3G46540 and ATTanz_1_4G28350 and AtCg00070 and AtCg00080 and AtCg00220 and AtCg00270 and AtCg00300 and AtCg00550 and AtCg00560 and AtCg00570 and AtCg00580 and AtCg00690 and AtCg00700 | -
photosystem II | 2 H2O, water [chloroplast] + 4 H+, proton [chloroplast] + 4 Photon [chloroplast] + 2 Plastoquinone-9 [chloroplast] + 0.00847227 prot_G00024 [chloroplast] + 0.00585607 prot_G00137 [chloroplast] + 0.00852701 prot_G00232 [chloroplast] + 0.0043989 prot_G00284 [chloroplast] + 0.00411388 prot_G00503 [chloroplast] + 0.00354605 prot_G00579 [chloroplast] + 0.0105973 prot_G00800 [chloroplast] + 0.00334461 prot_G00816 [chloroplast] + 0.00721216 prot_G01079 [chloroplast] + 0.0170967 prot_G01601 [chloroplast] + 0.0033811 prot_G01664 [chloroplast] + 0.0118793 prot_G01761 [chloroplast] + 0.014829 prot_G01779 [chloroplast] + 0.0144323 prot_P56761 [chloroplast] + 0.00342562 prot_P56779 [chloroplast] + 0.00150243 prot_P56781 [chloroplast] + 0.0025454 prot_P56782 [chloroplast] + 0.00239724 prot_P56790 [chloroplast] + 0.00163125 prot_P60129 [chloroplast] + 0.00139477 prot_P61839 [chloroplast] + 0.00161446 prot_P62095 [chloroplast] + 0.00152104 prot_P62100 [chloroplast] + 0.00138054 prot_P62109 [chloroplast] + 0.00172321 prot_P62113 [chloroplast] => O2, oxygen [chloroplast] + 4 H+, proton [thylakoidLumen] + 2 Plastoquinol-9 [chloroplast] | several | 1.10.3.9 | ATTanz_1_CG10430 and ATTanz_1_CG11030 and ATTanz_1_CG11260 and ATTanz_1_CG12230 and ATTanz_1_1G15490 and ATTanz_1_1G42390 and ATTanz_1_1G59910 and ATTanz_1_1G70640 and ATTanz_1_2G14190 and ATTanz_1_2G29960 and ATTanz_1_3G30260 and ATTanz_1_3G46540 and ATTanz_1_4G28350 and AtCg00070 and AtCg00080 and AtCg00220 and AtCg00270 and AtCg00300 and AtCg00550 and AtCg00560 and AtCg00570 and AtCg00580 and AtCg00690 and AtCg00700 | -
photosystem II | 2 H2O, water [chloroplast] + 4 H+, proton [chloroplast] + 4 Photon [chloroplast] + 2 Plastoquinone-9 [chloroplast] + 0.00847227 prot_G00024 [chloroplast] + 0.00585607 prot_G00137 [chloroplast] + 0.00852701 prot_G00232 [chloroplast] + 0.0043989 prot_G00284 [chloroplast] + 0.00411388 prot_G00503 [chloroplast] + 0.00354605 prot_G00579 [chloroplast] + 0.0105973 prot_G00800 [chloroplast] + 0.00334461 prot_G00816 [chloroplast] + 0.00721216 prot_G01079 [chloroplast] + 0.0033811 prot_G01568 [chloroplast] + 0.0118793 prot_G01761 [chloroplast] + 0.0167511 prot_G01767 [chloroplast] + 0.014829 prot_G01779 [chloroplast] + 0.0144323 prot_P56761 [chloroplast] + 0.00342562 prot_P56779 [chloroplast] + 0.00150243 prot_P56781 [chloroplast] + 0.0025454 prot_P56782 [chloroplast] + 0.00239724 prot_P56790 [chloroplast] + 0.00163125 prot_P60129 [chloroplast] + 0.00139477 prot_P61839 [chloroplast] + 0.00161446 prot_P62095 [chloroplast] + 0.00152104 prot_P62100 [chloroplast] + 0.00138054 prot_P62109 [chloroplast] + 0.00172321 prot_P62113 [chloroplast] => O2, oxygen [chloroplast] + 4 H+, proton [thylakoidLumen] + 2 Plastoquinol-9 [chloroplast] | several | 1.10.3.9 | ATTanz_1_CG10430 and ATTanz_1_CG10940 and ATTanz_1_CG11350 and ATTanz_1_CG12230 and ATTanz_1_1G15490 and ATTanz_1_1G42390 and ATTanz_1_1G59910 and ATTanz_1_1G70640 and ATTanz_1_2G14190 and ATTanz_1_2G29960 and ATTanz_1_3G30260 and ATTanz_1_3G46540 and ATTanz_1_4G28350 and AtCg00070 and AtCg00080 and AtCg00220 and AtCg00270 and AtCg00300 and AtCg00550 and AtCg00560 and AtCg00570 and AtCg00580 and AtCg00690 and AtCg00700 | -
photosystem II | 2 H2O, water [chloroplast] + 4 H+, proton [chloroplast] + 4 Photon [chloroplast] + 2 Plastoquinone-9 [chloroplast] + 0.00847227 prot_G00024 [chloroplast] + 0.00585607 prot_G00137 [chloroplast] + 0.00852701 prot_G00232 [chloroplast] + 0.0043989 prot_G00284 [chloroplast] + 0.00411388 prot_G00503 [chloroplast] + 0.00354605 prot_G00579 [chloroplast] + 0.0105973 prot_G00800 [chloroplast] + 0.00334461 prot_G00816 [chloroplast] + 0.00721216 prot_G01079 [chloroplast] + 0.0170967 prot_G01639 [chloroplast] + 0.0118793 prot_G01761 [chloroplast] + 0.0033811 prot_G01765 [chloroplast] + 0.014829 prot_G01779 [chloroplast] + 0.0144323 prot_P56761 [chloroplast] + 0.00342562 prot_P56779 [chloroplast] + 0.00150243 prot_P56781 [chloroplast] + 0.0025454 prot_P56782 [chloroplast] + 0.00239724 prot_P56790 [chloroplast] + 0.00163125 prot_P60129 [chloroplast] + 0.00139477 prot_P61839 [chloroplast] + 0.00161446 prot_P62095 [chloroplast] + 0.00152104 prot_P62100 [chloroplast] + 0.00138054 prot_P62109 [chloroplast] + 0.00172321 prot_P62113 [chloroplast] => O2, oxygen [chloroplast] + 4 H+, proton [thylakoidLumen] + 2 Plastoquinol-9 [chloroplast] | several | 1.10.3.9 | ATTanz_1_CG10430 and ATTanz_1_CG10930 and ATTanz_1_CG11360 and ATTanz_1_CG12230 and ATTanz_1_1G15490 and ATTanz_1_1G42390 and ATTanz_1_1G59910 and ATTanz_1_1G70640 and ATTanz_1_2G14190 and ATTanz_1_2G29960 and ATTanz_1_3G30260 and ATTanz_1_3G46540 and ATTanz_1_4G28350 and AtCg00070 and AtCg00080 and AtCg00220 and AtCg00270 and AtCg00300 and AtCg00550 and AtCg00560 and AtCg00570 and AtCg00580 and AtCg00690 and AtCg00700 | -
photosystem II | 2 H2O, water [chloroplast] + 4 H+, proton [chloroplast] + 4 Photon [chloroplast] + 2 Plastoquinone-9 [chloroplast] + 0.00847227 prot_G00024 [chloroplast] + 0.00585607 prot_G00137 [chloroplast] + 0.00852701 prot_G00232 [chloroplast] + 0.0043989 prot_G00284 [chloroplast] + 0.00411388 prot_G00503 [chloroplast] + 0.00354605 prot_G00579 [chloroplast] + 0.0105973 prot_G00800 [chloroplast] + 0.00334461 prot_G00816 [chloroplast] + 0.00721216 prot_G01079 [chloroplast] + 0.0266649 prot_G01619 [chloroplast] + 0.0033811 prot_G01636 [chloroplast] + 0.0170967 prot_G01717 [chloroplast] + 0.0118793 prot_G01761 [chloroplast] + 0.0144323 prot_P56761 [chloroplast] + 0.00342562 prot_P56779 [chloroplast] + 0.00150243 prot_P56781 [chloroplast] + 0.0025454 prot_P56782 [chloroplast] + 0.00239724 prot_P56790 [chloroplast] + 0.00163125 prot_P60129 [chloroplast] + 0.00139477 prot_P61839 [chloroplast] + 0.00161446 prot_P62095 [chloroplast] + 0.00152104 prot_P62100 [chloroplast] + 0.00138054 prot_P62109 [chloroplast] + 0.00172321 prot_P62113 [chloroplast] => O2, oxygen [chloroplast] + 4 H+, proton [thylakoidLumen] + 2 Plastoquinol-9 [chloroplast] | several | 1.10.3.9 | ATTanz_1_CG10500 and ATTanz_1_CG11040 and ATTanz_1_CG11150 and ATTanz_1_CG12230 and ATTanz_1_1G15490 and ATTanz_1_1G42390 and ATTanz_1_1G59910 and ATTanz_1_1G70640 and ATTanz_1_2G14190 and ATTanz_1_2G29960 and ATTanz_1_3G30260 and ATTanz_1_3G46540 and ATTanz_1_4G28350 and AtCg00070 and AtCg00080 and AtCg00220 and AtCg00270 and AtCg00300 and AtCg00550 and AtCg00560 and AtCg00570 and AtCg00580 and AtCg00690 and AtCg00700 | -
photosystem II | 2 H2O, water [chloroplast] + 4 H+, proton [chloroplast] + 4 Photon [chloroplast] + 2 Plastoquinone-9 [chloroplast] + 0.00847227 prot_G00024 [chloroplast] + 0.00585607 prot_G00137 [chloroplast] + 0.00852701 prot_G00232 [chloroplast] + 0.0043989 prot_G00284 [chloroplast] + 0.00411388 prot_G00503 [chloroplast] + 0.00354605 prot_G00579 [chloroplast] + 0.0105973 prot_G00800 [chloroplast] + 0.00334461 prot_G00816 [chloroplast] + 0.00721216 prot_G01079 [chloroplast] + 0.0170967 prot_G01601 [chloroplast] + 0.0266649 prot_G01619 [chloroplast] + 0.0033811 prot_G01740 [chloroplast] + 0.0118793 prot_G01761 [chloroplast] + 0.0144323 prot_P56761 [chloroplast] + 0.00342562 prot_P56779 [chloroplast] + 0.00150243 prot_P56781 [chloroplast] + 0.0025454 prot_P56782 [chloroplast] + 0.00239724 prot_P56790 [chloroplast] + 0.00163125 prot_P60129 [chloroplast] + 0.00139477 prot_P61839 [chloroplast] + 0.00161446 prot_P62095 [chloroplast] + 0.00152104 prot_P62100 [chloroplast] + 0.00138054 prot_P62109 [chloroplast] + 0.00172321 prot_P62113 [chloroplast] => O2, oxygen [chloroplast] + 4 H+, proton [thylakoidLumen] + 2 Plastoquinol-9 [chloroplast] | several | 1.10.3.9 | ATTanz_1_CG10500 and ATTanz_1_CG11030 and ATTanz_1_CG11160 and ATTanz_1_CG12230 and ATTanz_1_1G15490 and ATTanz_1_1G42390 and ATTanz_1_1G59910 and ATTanz_1_1G70640 and ATTanz_1_2G14190 and ATTanz_1_2G29960 and ATTanz_1_3G30260 and ATTanz_1_3G46540 and ATTanz_1_4G28350 and AtCg00070 and AtCg00080 and AtCg00220 and AtCg00270 and AtCg00300 and AtCg00550 and AtCg00560 and AtCg00570 and AtCg00580 and AtCg00690 and AtCg00700 | -
photosystem II | 2 H2O, water [chloroplast] + 4 H+, proton [chloroplast] + 4 Photon [chloroplast] + 2 Plastoquinone-9 [chloroplast] + 0.00847227 prot_G00024 [chloroplast] + 0.00585607 prot_G00137 [chloroplast] + 0.00852701 prot_G00232 [chloroplast] + 0.0043989 prot_G00284 [chloroplast] + 0.00411388 prot_G00503 [chloroplast] + 0.00354605 prot_G00579 [chloroplast] + 0.0105973 prot_G00800 [chloroplast] + 0.00334461 prot_G00816 [chloroplast] + 0.00721216 prot_G01079 [chloroplast] + 0.0033811 prot_G01568 [chloroplast] + 0.0266649 prot_G01619 [chloroplast] + 0.0170967 prot_G01673 [chloroplast] + 0.0118793 prot_G01761 [chloroplast] + 0.0144323 prot_P56761 [chloroplast] + 0.00342562 prot_P56779 [chloroplast] + 0.00150243 prot_P56781 [chloroplast] + 0.0025454 prot_P56782 [chloroplast] + 0.00239724 prot_P56790 [chloroplast] + 0.00163125 prot_P60129 [chloroplast] + 0.00139477 prot_P61839 [chloroplast] + 0.00161446 prot_P62095 [chloroplast] + 0.00152104 prot_P62100 [chloroplast] + 0.00138054 prot_P62109 [chloroplast] + 0.00172321 prot_P62113 [chloroplast] => O2, oxygen [chloroplast] + 4 H+, proton [thylakoidLumen] + 2 Plastoquinol-9 [chloroplast] | several | 1.10.3.9 | ATTanz_1_CG10500 and ATTanz_1_CG10940 and ATTanz_1_CG11250 and ATTanz_1_CG12230 and ATTanz_1_1G15490 and ATTanz_1_1G42390 and ATTanz_1_1G59910 and ATTanz_1_1G70640 and ATTanz_1_2G14190 and ATTanz_1_2G29960 and ATTanz_1_3G30260 and ATTanz_1_3G46540 and ATTanz_1_4G28350 and AtCg00070 and AtCg00080 and AtCg00220 and AtCg00270 and AtCg00300 and AtCg00550 and AtCg00560 and AtCg00570 and AtCg00580 and AtCg00690 and AtCg00700 | -
photosystem II | 2 H2O, water [chloroplast] + 4 H+, proton [chloroplast] + 4 Photon [chloroplast] + 2 Plastoquinone-9 [chloroplast] + 0.00847227 prot_G00024 [chloroplast] + 0.00585607 prot_G00137 [chloroplast] + 0.00852701 prot_G00232 [chloroplast] + 0.0043989 prot_G00284 [chloroplast] + 0.00411388 prot_G00503 [chloroplast] + 0.00354605 prot_G00579 [chloroplast] + 0.0105973 prot_G00800 [chloroplast] + 0.00334461 prot_G00816 [chloroplast] + 0.00721216 prot_G01079 [chloroplast] + 0.0266649 prot_G01619 [chloroplast] + 0.0170967 prot_G01639 [chloroplast] + 0.0033811 prot_G01664 [chloroplast] + 0.0118793 prot_G01761 [chloroplast] + 0.0144323 prot_P56761 [chloroplast] + 0.00342562 prot_P56779 [chloroplast] + 0.00150243 prot_P56781 [chloroplast] + 0.0025454 prot_P56782 [chloroplast] + 0.00239724 prot_P56790 [chloroplast] + 0.00163125 prot_P60129 [chloroplast] + 0.00139477 prot_P61839 [chloroplast] + 0.00161446 prot_P62095 [chloroplast] + 0.00152104 prot_P62100 [chloroplast] + 0.00138054 prot_P62109 [chloroplast] + 0.00172321 prot_P62113 [chloroplast] => O2, oxygen [chloroplast] + 4 H+, proton [thylakoidLumen] + 2 Plastoquinol-9 [chloroplast] | several | 1.10.3.9 | ATTanz_1_CG10500 and ATTanz_1_CG10930 and ATTanz_1_CG11260 and ATTanz_1_CG12230 and ATTanz_1_1G15490 and ATTanz_1_1G42390 and ATTanz_1_1G59910 and ATTanz_1_1G70640 and ATTanz_1_2G14190 and ATTanz_1_2G29960 and ATTanz_1_3G30260 and ATTanz_1_3G46540 and ATTanz_1_4G28350 and AtCg00070 and AtCg00080 and AtCg00220 and AtCg00270 and AtCg00300 and AtCg00550 and AtCg00560 and AtCg00570 and AtCg00580 and AtCg00690 and AtCg00700 | -
photosystem II | 2 H2O, water [chloroplast] + 4 H+, proton [chloroplast] + 4 Photon [chloroplast] + 2 Plastoquinone-9 [chloroplast] + 0.00847227 prot_G00024 [chloroplast] + 0.00585607 prot_G00137 [chloroplast] + 0.00852701 prot_G00232 [chloroplast] + 0.0043989 prot_G00284 [chloroplast] + 0.00411388 prot_G00503 [chloroplast] + 0.00354605 prot_G00579 [chloroplast] + 0.0105973 prot_G00800 [chloroplast] + 0.00334461 prot_G00816 [chloroplast] + 0.00721216 prot_G01079 [chloroplast] + 0.0162694 prot_G01576 [chloroplast] + 0.0266649 prot_G01619 [chloroplast] + 0.0033811 prot_G01722 [chloroplast] + 0.0118793 prot_G01761 [chloroplast] + 0.0144323 prot_P56761 [chloroplast] + 0.00342562 prot_P56779 [chloroplast] + 0.00150243 prot_P56781 [chloroplast] + 0.0025454 prot_P56782 [chloroplast] + 0.00239724 prot_P56790 [chloroplast] + 0.00163125 prot_P60129 [chloroplast] + 0.00139477 prot_P61839 [chloroplast] + 0.00161446 prot_P62095 [chloroplast] + 0.00152104 prot_P62100 [chloroplast] + 0.00138054 prot_P62109 [chloroplast] + 0.00172321 prot_P62113 [chloroplast] => O2, oxygen [chloroplast] + 4 H+, proton [thylakoidLumen] + 2 Plastoquinol-9 [chloroplast] | several | 1.10.3.9 | ATTanz_1_CG10500 and ATTanz_1_CG10730 and ATTanz_1_CG11460 and ATTanz_1_CG12230 and ATTanz_1_1G15490 and ATTanz_1_1G42390 and ATTanz_1_1G59910 and ATTanz_1_1G70640 and ATTanz_1_2G14190 and ATTanz_1_2G29960 and ATTanz_1_3G30260 and ATTanz_1_3G46540 and ATTanz_1_4G28350 and AtCg00070 and AtCg00080 and AtCg00220 and AtCg00270 and AtCg00300 and AtCg00550 and AtCg00560 and AtCg00570 and AtCg00580 and AtCg00690 and AtCg00700 | -
photosystem II | 2 H2O, water [chloroplast] + 4 H+, proton [chloroplast] + 4 Photon [chloroplast] + 2 Plastoquinone-9 [chloroplast] + 0.00847227 prot_G00024 [chloroplast] + 0.00585607 prot_G00137 [chloroplast] + 0.00852701 prot_G00232 [chloroplast] + 0.0043989 prot_G00284 [chloroplast] + 0.00411388 prot_G00503 [chloroplast] + 0.00354605 prot_G00579 [chloroplast] + 0.0105973 prot_G00800 [chloroplast] + 0.00334461 prot_G00816 [chloroplast] + 0.00721216 prot_G01079 [chloroplast] + 0.0033811 prot_G01568 [chloroplast] + 0.0266649 prot_G01696 [chloroplast] + 0.0170967 prot_G01717 [chloroplast] + 0.0118793 prot_G01761 [chloroplast] + 0.0144323 prot_P56761 [chloroplast] + 0.00342562 prot_P56779 [chloroplast] + 0.00150243 prot_P56781 [chloroplast] + 0.0025454 prot_P56782 [chloroplast] + 0.00239724 prot_P56790 [chloroplast] + 0.00163125 prot_P60129 [chloroplast] + 0.00139477 prot_P61839 [chloroplast] + 0.00161446 prot_P62095 [chloroplast] + 0.00152104 prot_P62100 [chloroplast] + 0.00138054 prot_P62109 [chloroplast] + 0.00172321 prot_P62113 [chloroplast] => O2, oxygen [chloroplast] + 4 H+, proton [thylakoidLumen] + 2 Plastoquinol-9 [chloroplast] | several | 1.10.3.9 | ATTanz_1_CG10590 and ATTanz_1_CG10940 and ATTanz_1_CG11150 and ATTanz_1_CG12230 and ATTanz_1_1G15490 and ATTanz_1_1G42390 and ATTanz_1_1G59910 and ATTanz_1_1G70640 and ATTanz_1_2G14190 and ATTanz_1_2G29960 and ATTanz_1_3G30260 and ATTanz_1_3G46540 and ATTanz_1_4G28350 and AtCg00070 and AtCg00080 and AtCg00220 and AtCg00270 and AtCg00300 and AtCg00550 and AtCg00560 and AtCg00570 and AtCg00580 and AtCg00690 and AtCg00700 | -
photosystem II | 2 H2O, water [chloroplast] + 4 H+, proton [chloroplast] + 4 Photon [chloroplast] + 2 Plastoquinone-9 [chloroplast] + 0.00847227 prot_G00024 [chloroplast] + 0.00585607 prot_G00137 [chloroplast] + 0.00852701 prot_G00232 [chloroplast] + 0.0043989 prot_G00284 [chloroplast] + 0.00411388 prot_G00503 [chloroplast] + 0.00354605 prot_G00579 [chloroplast] + 0.00334461 prot_G00816 [chloroplast] + 0.00721216 prot_G01079 [chloroplast] + 0.0106338 prot_G01365 [chloroplast] + 0.0033811 prot_G01684 [chloroplast] + 0.0266649 prot_G01698 [chloroplast] + 0.0170967 prot_G01717 [chloroplast] + 0.0118793 prot_G01761 [chloroplast] + 0.0144323 prot_P56761 [chloroplast] + 0.00342562 prot_P56779 [chloroplast] + 0.00150243 prot_P56781 [chloroplast] + 0.0025454 prot_P56782 [chloroplast] + 0.00239724 prot_P56790 [chloroplast] + 0.00163125 prot_P60129 [chloroplast] + 0.00139477 prot_P61839 [chloroplast] + 0.00161446 prot_P62095 [chloroplast] + 0.00152104 prot_P62100 [chloroplast] + 0.00138054 prot_P62109 [chloroplast] + 0.00172321 prot_P62113 [chloroplast] => O2, oxygen [chloroplast] + 4 H+, proton [thylakoidLumen] + 2 Plastoquinol-9 [chloroplast] | several | 1.10.3.9 | ATTanz_1_CG10540 and ATTanz_1_CG11150 and ATTanz_1_CG11570 and ATTanz_1_CG12230 and ATTanz_1_1G15490 and ATTanz_1_1G42390 and ATTanz_1_1G59910 and ATTanz_1_1G70640 and ATTanz_1_2G14190 and ATTanz_1_2G29960 and ATTanz_1_3G30260 and ATTanz_1_4G28350 and ATTanz_1_5G66040 and AtCg00070 and AtCg00080 and AtCg00220 and AtCg00270 and AtCg00300 and AtCg00550 and AtCg00560 and AtCg00570 and AtCg00580 and AtCg00690 and AtCg00700 | -

Subsystem: Lightreactions